Model Exported from COBRA Toolbox (emilpaulitz/PCM): MetaCyc:5-aminoimidazole ribonucleotide biosynthesis I
Organism: an organism or community that the file does not name
4 reactions and 6 genes.

1. PRAM_GAR lygase (PRAGL_h), EC 6.3.4.13
   Adenosine 5-triphosphate + Glycine + 5-phospho-beta-D-ribosylaminium -> Adenosine 5-diphosphate + Orthophosphate + H+, proton + 5-phosphoribosylglycineamide  (chloroplast)
   Genes: EPI10_000502 or EPI10_027562
   KEGG R04144

2. 5-phosphoribosylamine:diphosphate phospho-alpha-D-ribosyltransferase (glutamate-amidating) (R01072), EC 2.4.2.14
   Diphosphate, Pyrophosphate + Glutamate + 5-phospho-beta-D-ribosylaminium <-> H2O, water + Glutamine + 5-Phosphoribosyl 1-pyrophosphate  (chloroplast)
   Genes: EPI10_004553 or lcl_SMMG02000002.1_prot_KAA3482296.1_175

3. FGAM_L-glutamate amido-ligase (FGAMAL_h), EC 6.3.5.3
   H2O, water + Adenosine 5-triphosphate + Glutamine + 5-phosphoribosyl-formylglycinamide -> Adenosine 5-diphosphate + Orthophosphate + Glutamate + H+, proton + 5-phosphoribosyl-N-formyl glycineamidine  (chloroplast)
   KEGG R04463

4. 2-Formamido-5-phospo-ribosyl acetamide cyclo-ligase (FPAL_h), EC 6.3.3.1
   Adenosine 5-triphosphate + 5-phosphoribosyl-N-formyl glycineamidine -> Adenosine 5-diphosphate + Orthophosphate + H+, proton + 5-Aminoimidazole ribonucleotide  (chloroplast)
   Genes: EPI10_025325 or lcl_SMMG02000005.1_prot_KAA3475101.1_1070
   KEGG R04208

Genes: EPI10_004553, lcl_SMMG02000002.1_prot_KAA3482296.1_175, EPI10_025325, lcl_SMMG02000005.1_prot_KAA3475101.1_1070, EPI10_000502, EPI10_027562